thiamine diphosphate biosynthesis II (Bacillus) in an organism or community that the file does not name
Subsystem of TRUNC_100 (petemeng/metagenomics-best-practices), a genome-scale metabolic model of an organism or community that the file does not name. It holds 3 reactions and 2 genes.

1. 2-methyl-4-amino-5-hydroxymethylpyrimidine-diphosphate:4-methyl-5-(2-phosphoethyl)-thiazole 2-methyl-4-aminopyridine-5-methenyltransferase, EC 2.5.1.3
   4-Methyl-5--2-phosphoethyl-thiazole + 4-Amino-2-methyl-5-diphosphomethylpyrimidine → PPi + Thiamine phosphate  (cytosol)
   Genes: TRUNC_100__k141_50134_99

2. ATP:thiamin-phosphate phosphotransferase, EC 2.7.4.16
   H+ + ATP + Thiamine phosphate → TPP + ADP  (cytosol)
   Genes: TRUNC_100__k141_20443_24

3. thiamine-phosphate diphosphorylase, EC 2.5.1.3
   H+ + 4-Amino-2-methyl-5-diphosphomethylpyrimidine + 2-(2-Carboxy-4-methylthiazol-5-yl)ethyl phosphate → CO2 + PPi + Thiamine phosphate  (cytosol)
   Genes: TRUNC_100__k141_50134_99